One subsystem of Mycoplasmoidaceae_MAG_06__testmultiplegenomes_RAST_fbamodel_SEED_model (TheMEMOLab/SalmonMicrobialGenomeAtlas_SMGA), a genome-scale metabolic model of an organism or community that the file does not name: 10 reactions and 5 genes.
The model file names no subsystems; reactions are grouped by the subsystem or pathway that their identifiers have in BiGG, VMH, KEGG or MetaCyc, so a group may be only a fragment of its pathway.

reaction | equation | compartment | EC | gene rule | PMID
1-Deoxy-D-xylulose-5-phosphate isomeroreductase | NADP + 2-C-methyl-D-erythritol4-phosphate <-> NADPH + H+ + 1-deoxy-D-xylulose5-phosphate | cytosol_0 | 1.1.1.267 | Mycoplasmoidaceae_MAG_06__testmultiplegenomes.RAST.CDS.534 or Mycoplasmoidaceae_MAG_06__testmultiplegenomes.RAST.CDS.535 | -
1-hydroxy-2-methyl-2-(E)-butenyl 4-diphosphate reductase (dmpp) | NADH + H+ + 1-Hydroxy-2-methyl-2-butenyl 4-diphosphate -> H2O + NAD + DMAPP | cytosol_0 | 1.17.1.2 | Mycoplasmoidaceae_MAG_06__testmultiplegenomes.RAST.CDS.657 | -
Dimethylallyl-diphosphate:isopentenyl-diphosphate | Isopentenyldiphosphate + DMAPP -> PPi + Geranyldiphosphate + H+ | cytosol_0 | 2.5.1.1 | unknown gene | -
Geranyl-diphosphate:isopentenyl-diphosphate geranyltrans-transferase | Geranyldiphosphate + Isopentenyldiphosphate -> H+ + Farnesyldiphosphate + PPi | cytosol_0 | 2.5.1.10 | unknown gene | -
Undecaprenyl diphosphate synthase | 8 Isopentenyldiphosphate + Farnesyldiphosphate -> 8 H+ + 8 PPi + Bactoprenyl diphosphate | cytosol_0 | 2.5.1.31 | unknown gene | -
(2E,6E)-farnesyl-diphosphate:isopentenyl-diphosphate farnesyltranstransferase (adding 4 isopentenyl units) | 4 Isopentenyldiphosphate + Farnesyldiphosphate -> 4 PPi + 4 H+ + all-trans-Heptaprenyl diphosphate | cytosol_0 | 2.5.1.30 | unknown gene | -
CTP: 2-C-Methyl-D-erythritol 4-phosphate cytidylyltransferase | CTP + 2-C-methyl-D-erythritol4-phosphate -> PPi + 4--cytidine5-diphospho-2-C-methyl-D-erythritol | cytosol_0 | 2.7.7.60 | Mycoplasmoidaceae_MAG_06__testmultiplegenomes.RAST.CDS.714 | -
ATP 4 Cytidine 5 diphospho 2 C methyl D erythritol 2 phosphotransferase | ATP + 4--cytidine5-diphospho-2-C-methyl-D-erythritol -> ADP + H+ + 2-phospho-4--cytidine5-diphospho-2-C-methyl-D-erythritol | cytosol_0 | 2.7.1.148 | Mycoplasmoidaceae_MAG_06__testmultiplegenomes.RAST.CDS.1059 | -
2 Phospho 4 cytidine 5 diphospho 2 C methyl D erythritol CMP lyase cyclizing | 2-phospho-4--cytidine5-diphospho-2-C-methyl-D-erythritol -> CMP + 2-C-methyl-D-erythritol2-4-cyclodiphosphate | cytosol_0 | 4.6.1.12 | unknown gene | -
isopentenyl-diphosphate:NAD(P)+ oxidoreductase | NADPH + H+ + 1-Hydroxy-2-methyl-2-butenyl 4-diphosphate -> H2O + NADP + Isopentenyldiphosphate | cytosol_0 | 1.17.1.2 | Mycoplasmoidaceae_MAG_06__testmultiplegenomes.RAST.CDS.657 | -

Subsystem: Terpenoid backbone biosynthesis